Fatty acid oxidation in Homo sapiens (part 1 of 3)
Subsystem of blankName (saracardoso/Metabolic_Models), a genome-scale metabolic model of Homo sapiens. It holds 455 reactions and 65 genes.

- ocosatetraenoylcarnitine [cytosol] <-> ocosatetraenoylcarnitine [mitochondria]. Transport into the Mitochondria (Carnitine), encoded by SLC25A20.
- H2O + NAD+ + 2(S)-pristanal -> 2 H+ + NADH + pristanic acid in the cytosol. Aldehyde Dehydrogenase (Pristanal, NAD), encoded by ALDH3A2. PMID 11591435, 8528251. Closed in the default model.
- ATP + CoA + pristanic acid -> AMP + PPi + Pristanoyl Coenzyme A in the cytosol. Fatty-Acid- Coenzyme A Ligase (EC 6.2.1.3), encoded by SLC27A2. PMID 11591435.
- eicosanoylcarnitine [cytosol] <-> eicosanoylcarnitine [mitochondria]. Transport into the Mitochondria (Carnitine), encoded by SLC25A20.
- L-palmitoylcarnitine [cytosol] <-> L-palmitoylcarnitine [mitochondria]. C160 Transport into the Mitochondria, encoded by SLC25A20. PMID 14598172.
- palmitoleoyl-carnitine [cytosol] <-> palmitoleoyl-carnitine [mitochondria]. C161 Transport into the Mitochondria (EC 2.3.1.21), encoded by SLC25A20.
- stearoylcarnitine [cytosol] <-> stearoylcarnitine [mitochondria]. C180 Transport into the Mitochondria, encoded by SLC25A20. PMID 14598172.
- arachidonyl-carnitine [cytosol] <-> arachidonyl-carnitine [mitochondria]. Arachidonic Acid Transport into the Mitochondria, encoded by SLC25A20. PMID 14598172.
- docosahexaenoylcarnitine [cytosol] <-> docosahexaenoylcarnitine [mitochondria]. C226 Transport into the Mitochondria, no gene assigned. PMID 14598172.
- (7Z,10Z,13Z,16Z,19Z)-docosapentaenoylcarnitine [cytosol] <-> (7Z,10Z,13Z,16Z,19Z)-docosapentaenoylcarnitine [mitochondria]. Transport into the Mitochondria (Carnitine), encoded by SLC25A20.
- (4Z,7Z,10Z,13Z,16Z)-docosapentaenoylcarnitine [cytosol] <-> (4Z,7Z,10Z,13Z,16Z)-docosapentaenoylcarnitine [mitochondria]. Transport into the Mitochondria (Carnitine) (EC 3.5.4.12), encoded by SLC25A20.
- eicosatrienoylcarnitine [cytosol] <-> eicosatrienoylcarnitine [mitochondria]. Transport into the Mitochondria (Carnitine), encoded by SLC25A20.
- 2,6-dimethylheptanoyl-carnitine [cytosol] -> 2,6-dimethylheptanoyl-carnitine [mitochondria]. Transport of 2, 6 Dimethylheptanoyl Carnitine, Mitochondrial (EC 2.5.1.1), no gene assigned. Closed in the default model.
- 4,8-dimethylnonanoylcarnitine [cytosol] -> 4,8-dimethylnonanoylcarnitine [mitochondria]. 4, 8 Dimethylnonanoyl Carnitine Transport, Mitochondrial (EC 2.3.1.21), no gene assigned. PMID 9299016, 9819701. Closed in the default model.
- (8Z,11Z,14Z,17Z)-eicosatetraenoylcarnitine [cytosol] <-> (8Z,11Z,14Z,17Z)-eicosatetraenoylcarnitine [mitochondria]. Transport of 8Z,11Z,14Z,17Z-Eicosatetraenoylcarnitine, Mitochondrial, encoded by SLC25A20.
- ATP + CoA + elaidate <-> (2E)-octadecenoyl-CoA + AMP + PPi in the cytosol. Fatty-Acid- Coenzyme A Ligase (EC 6.2.1.3), encoded by ACSL1. PMID 15292367.
- (2E)-octadecenoyl-CoA + L-carnitine -> (9E)-octadecenoylcarnitine + CoA in the cytosol. Carnitine O-Palmitoyltransferase (EC 2.3.1.21), encoded by CPT1A or CPT1C or CPT1B. Closed in the default model.
- (9E)-octadecenoylcarnitine [cytosol] <-> (9E)-octadecenoylcarnitine [mitochondria]. Transport of (9E)-Octadecenoylcarnitine, Mitochondrial (EC 2.3.1.21), encoded by SLC25A20.
- (9E)-octadecenoylcarnitine + CoA <-> (2E)-octadecenoyl-CoA + L-carnitine in the mitochondria. Carnitine Transferase (EC 2.6.1.1), encoded by CPT2.
- (2E)-octadecenoyl-CoA + 5 CoA + 4 FAD + 5 H2O + 5 NAD+ -> 5 acetyl-CoA + 4 FADH2 + 5 H+ + 5 NADH + octanoyl-CoA in the mitochondria. Beta Oxidation Fatty Acid (EC 4.2.1.74), encoded by ACADM or ACADS.
- CoA + 3-Oxo-Cis-8-Tetradecenoyl Coenzyme A <-> acetyl-CoA + Cis-6-Dodecenoyl Coenzyme A in the mitochondria. Acetyl Coenzyme A C-Acyltransferase (EC 2.3.1.16), encoded by HADHA or HADHB or ACAA2. PMID 10407780, 7775433.
- O2 + Cis-6-Dodecenoyl Coenzyme A -> H2O2 + trans,cis-lauro-2,6-dienoyl-CoA in the mitochondria. Acyl Coenzyme A Oxidase (EC 1.3.3.6), encoded by ACOX1. PMID 11356164, 7775433.
- 3 CoA + 3 FAD + 3 H2O + 3 NAD+ + octanoyl-CoA -> 4 acetyl-CoA + 3 FADH2 + 3 H+ + 3 NADH in the mitochondria. Beta Oxidation of Med/Long Chain Fatty Acid (EC 1.3.99.3), encoded by ACADM or ACADS. PMID 2565344, 3035565.
- NADP+ + octanoyl-CoA <-> (2E)-octenoyl-CoA + H+ + NADPH in the mitochondria. Trans-Oct-2-Enoyl Coenzyme A Reductase (EC 1.3.1.38), encoded by PECR or MECR. PMID 12654921.
- octanoyl-CoA + ubiquinone -> (2E)-octenoyl-CoA + ubiquinol in the mitochondria. Acyl-CoA Oxidase (EC 1.3.3.6), encoded by ACOX3 or ACOX1. PMID 17603022, 1774065, 3597357, 6240978, 7876265.
- CoA + FAD + H2O + NAD+ + octanoyl-CoA -> acetyl-CoA + FADH2 + H+ + hexanoyl-CoA + NADH in the mitochondria. Fatty Acid Beta Oxidation (C8->C6), Mitochondrial, encoded by ACADM and ECHS1 and HADH and ACAA2. PMID 20195903, 20490924, 17143551. Closed in the default model.
- (2E)-hexenoyl-CoA + H+ + NADPH <-> hexanoyl-CoA + NADP+ in the mitochondria. Trans-Hex-2-Enoyl Coenzyme A Reductase (EC 1.3.1.38), encoded by PECR or MECR. PMID 12654921.
- hexanoyl-CoA + ubiquinone -> (2E)-hexenoyl-CoA + ubiquinol in the mitochondria. Acyl-CoA Oxidase (EC 1.3.3.6), encoded by ACOX3 or ACOX1. PMID 17603022, 1774065, 3597357, 6240978, 7876265.
- (2E)-hexenoyl-CoA + CoA + H2O + NAD+ -> acetyl-CoA + butyryl-CoA + H+ + NADH in the mitochondria. Fatty Acid Beta Oxidation (C6:1->C4:0), Mitochondrial, encoded by ECHS1 and HADH and ACAA2. PMID 20195903, 20490924, 17143551. Closed in the default model.
- butyryl-CoA + CoA + FAD + H2O + NAD+ -> 2 acetyl-CoA + FADH2 + H+ + NADH in the mitochondria. Fatty Acid Beta Oxidation (C4->C2), Mitochondrial, encoded by ACADS and ECHS1 and HADH and ACAA2. PMID 20195903, 20490924, 17143551. Closed in the default model.
- CoA + FAD + H2O + hexanoyl-CoA + NAD+ -> acetyl-CoA + butyryl-CoA + FADH2 + H+ + NADH in the mitochondria. Fatty Acid Beta Oxidation (C6->C4), Mitochondrial, encoded by ACADM and ECHS1 and HADH and ACAA2. PMID 20195903, 20490924, 17143551. Closed in the default model.
- H2O + hexanoyl-CoA -> CoA + H+ + Hexanoate (N-C6:0) in the mitochondria. Acyl-Coenzyme A Hydrolase, Mitochondrial, no gene assigned. Closed in the default model.
- CoA + octadecenoylcarnitine(5) <-> L-carnitine + oleoyl-CoA in the mitochondria. Transport of Octadecenoyl Coenzyme A into Mitochondrial Matrix (EC 2.3.1.21), encoded by CPT2. PMID 1528846, 1988962.
- CoA + Alpha-Linolenyl Carnitine <-> L-carnitine + linolenoyl-CoA in the mitochondria. Carnitine Transferase, encoded by CPT2.
- CoA + (9Z,12Z,15Z,18Z,21Z)-tetracosapentaenoylcarnitine <-> L-carnitine + (9Z,12Z,15Z,18Z,21Z)-tetracosapentaenoyl-CoA in the mitochondria. Carnitine Transferase, encoded by CPT2.
- CoA + (6Z,9Z,12Z,15Z,18Z)-tetracosapentaenoylcarnitine <-> L-carnitine + (6Z,9Z,12Z,15Z,18Z)-tetracosapentaenoyl-CoA in the mitochondria. Carnitine Transferase, encoded by CPT2.
- CoA + (9Z,12Z,15Z,18Z)-tetracosatetraenoylcarnitine <-> L-carnitine + (9Z,12Z,15Z,18Z)-tetracosatetraenoyl-CoA in the mitochondria. Carnitine Transferase (EC 3.6.1.15), encoded by CPT2.
- L-carnitine [mitochondria] + propanoyl-CoA [cytosol] -> L-carnitine [cytosol] + propanoyl-CoA [mitochondria]. Active Transport, no gene assigned. PMID 12133002, 4475632, 5810070. Closed in the default model.
- L-carnitine + (2E)-hexadecenoyl-CoA -> CoA + hexadecenoylcarnitine(9) in the cytosol. Carnitine O-Palmitoyltransferase (EC 2.3.1.21), encoded by CPT1A or CPT1C or CPT1B. Closed in the default model.
- hexadecenoylcarnitine(9) [cytosol] <-> hexadecenoylcarnitine(9) [mitochondria]. C161 Transport into the Mitochondria (EC 2.3.1.21), encoded by SLC25A20.
- CoA + hexadecenoylcarnitine(9) -> (2E)-hexadecenoyl-CoA + L-carnitine in the mitochondria. C161 Transport into the Mitochondria (EC 2.3.1.21), encoded by CPT2. Closed in the default model.
- (2E)-hexadecenoyl-CoA + 4 CoA + 3 FAD + 4 H2O + 4 NAD+ -> 4 acetyl-CoA + 3 FADH2 + 4 H+ + 4 NADH + octanoyl-CoA in the mitochondria. Beta Oxidation Fatty Acid (EC 4.2.1.74), encoded by ACADM or ACADS.
- NADP+ + palmitoyl-CoA <-> (2E)-hexadecenoyl-CoA + H+ + NADPH in the mitochondria. Trans-Hexadec-2-Enoyl Coenzyme A Reductase (EC 1.3.1.38), encoded by PECR or MECR. PMID 12654921.
- CoA + 11-Octadecenoyl Carnitine <-> L-carnitine + 11-Octadecenoyl Coenzyme A in the mitochondria. Transport of 11-Octadecenoyl Carnitine into the Mitochondrial Matrix, encoded by CPT2.
- 5 CoA + 4 FAD + 5 H2O + 5 NAD+ + 11-Octadecenoyl Coenzyme A -> 5 acetyl-CoA + 4 FADH2 + 5 H+ + 5 NADH + octanoyl-CoA in the mitochondria. Beta Oxidation Fatty Acid (EC 4.2.1.74), encoded by ACADM or ACADS.
- CoA + FAD + H2O + NAD+ + 11-Octadecenoyl Coenzyme A -> acetyl-CoA + FADH2 + H+ + NADH + palmitoleoyl-CoA in the mitochondria. Fatty Acid Beta Oxidation (C18:1->C16:1), Mitochondrial, encoded by ACADVL and HADHA and HADHB. PMID 20195903, 20490924, 17143551.
- 4 CoA + 3 FAD + 4 H2O + 4 NAD+ + palmitoleoyl-CoA -> 4 acetyl-CoA + 3 FADH2 + 4 H+ + 4 NADH + octanoyl-CoA in the mitochondria. Beta Oxidation Fatty Acid (EC 4.2.1.74), encoded by ACADM or ACADS.
- CoA + FAD + H2O + NAD+ + palmitoleoyl-CoA -> acetyl-CoA + FADH2 + H+ + NADH + 7-Tetradecenoyl Coenzyme A in the mitochondria. Fatty Acid Beta Oxidation (C16:1->C14:1), Mitochondrial, encoded by ACADVL and HADHA and HADHB. PMID 20195903, 20490924, 17143551.
- CoA + FAD + H2O + NAD+ + 7-Tetradecenoyl Coenzyme A -> acetyl-CoA + FADH2 + H+ + NADH + 5-Dodecenoyl Coenzyme A in the mitochondria. Fatty Acid Beta Oxidation (C14:1->C12:1), Mitochondrial, encoded by ACADVL and HADHA and HADHB. PMID 20195903, 20490924, 17143551.
- CoA + FAD + H2O + NAD+ + 5-Dodecenoyl Coenzyme A -> acetyl-CoA + FADH2 + H+ + NADH + trans-3-decenoyl-CoA in the mitochondria. Fatty Acid Beta Oxidation (C12:1->C10:1), Mitochondrial, encoded by ACADM and ECHS1 and HADH and ACAA2. PMID 20195903, 20490924, 17143551.
- FAD + H2O + 7-Tetradecenoyl Coenzyme A -> FADH2 + 3-Hydroxy Tetradecenoyl-7 Coenzyme A in the mitochondria. Fatty Acid Beta Oxidation (C14:1->C14:1Oh), Mitochondrial, encoded by ACADVL and HADHA. PMID 21281499.
- 3-Hydroxy Tetradecenoyl-7 Coenzyme A [mitochondria] <-> 3-Hydroxy Tetradecenoyl-7 Coenzyme A [cytosol]. Transport of 3-Hydroxytetradecenoyl Coenzyme A from Mitochondria into Cytosol, encoded by DBI. PMID 20511713, 11859412, 16908521, 8001684.
- L-carnitine + 3-Hydroxy Tetradecenoyl-7 Coenzyme A <-> CoA + 3-Hydroxy Tetradecenoyl-7-Carnitine in the cytosol. Production of 3-Hydroxytetradecenoyl Carnitine, encoded by CPT1A or CPT1C or CPT1B. PMID 21281499.
- 3-Hydroxy Tetradecenoyl-7-Carnitine [cytosol] -> 3-Hydroxy Tetradecenoyl-7-Carnitine [extracellular]. Excretion of 3-Hydroxy Tetradecenoyl-7-Carnitine, no gene assigned. PMID 21281499. Closed in the default model.
- FAD + H2O + palmitoleoyl-CoA -> FADH2 + 3-Hydroxyhexadecenoyl Coenzyme A in the mitochondria. Production of 3-Hydroxyhexadecenoylcoa, encoded by ACADVL and HADHA. PMID 9510849, 10657369.
- 3-Hydroxyhexadecenoyl Coenzyme A [mitochondria] <-> 3-Hydroxyhexadecenoyl Coenzyme A [cytosol]. Transport of 3-Hydroxyhexadecenoylcoa from Mitochondria into the Cytosol, encoded by DBI. PMID 20511713, 11859412, 16908521, 8001684.
- L-carnitine + 3-Hydroxyhexadecenoyl Coenzyme A <-> CoA + 3-Hydroxyhexadecenoylcarnitine in the cytosol. Production of 3-Hydroxyhexadecenoylcarnitine, encoded by CPT1A or CPT1C or CPT1B. PMID 15794660.
- 3-Hydroxyhexadecenoylcarnitine [cytosol] -> 3-Hydroxyhexadecenoylcarnitine [extracellular]. Transport of 3-Hydroxyhexadecenoyl Carnitine into Extra Cellular Space, no gene assigned. PMID 19720082. Closed in the default model.
- L-carnitine + oleoyl-CoA -> CoA + octadecenoylcarnitine(5) in the cytosol. Transport of Octadecenoyl Coenzyme A into Mitochondrial Matrix (EC 2.3.1.21), encoded by CPT1A or CPT1C or CPT1B. PMID 1988962. Closed in the default model.
- octadecenoylcarnitine(5) [cytosol] <-> octadecenoylcarnitine(5) [mitochondria]. C181 Transport into the Mitochondria (EC 2.3.1.21), encoded by SLC25A20. PMID 14598172.
- CoA + octadecenoylcarnitine(5) -> L-carnitine + oleoyl-CoA in the cytosol. Carnitine Octadecenoyl Transferase, no gene assigned. PMID 21749716. Closed in the default model.
- L-carnitine + linolenoyl-CoA <-> CoA + Alpha-Linolenyl Carnitine in the cytosol. Carnitine O-Palmitoyltransferase (EC 2.3.1.21), encoded by CPT1A or CPT1C or CPT1B.
- Alpha-Linolenyl Carnitine [cytosol] <-> Alpha-Linolenyl Carnitine [mitochondria]. Transport into the Mitochondria (Carnitine), encoded by SLC25A20.
- decanoyl-CoA + L-carnitine <-> CoA + Decanoyl Carnitine in the cytosol. Production of Decanoylcarnitine, encoded by CPT1A or CPT1C or CPT1B. PMID 18767270, 18075239.
- Decanoyl Carnitine [cytosol] -> Decanoyl Carnitine [extracellular]. Transport of Decanoyl Carnitine into Extra Cellular Space, no gene assigned. PMID 19720082. Closed in the default model.
- L-carnitine + Sebacoyl Coenzyme A -> CoA + Sebacoyl Carnitine in the cytosol. Production of Sebacoylcarnitine, encoded by CPT1A or CPT1C or CPT1B. PMID 20173117. Closed in the default model.
- Sebacoyl Carnitine [peroxisome] <-> Sebacoyl Carnitine [cytosol]. Transport of Sebacoyl Carnitine into Cytosol, encoded by SLC25A20. PMID 18264800.
- Sebacoyl Carnitine [cytosol] -> Sebacoyl Carnitine [extracellular]. Transport of Sebacoyl Carnitine into Extra Cellular Space, no gene assigned. PMID 6959231, 3119938. Closed in the default model.
- L-carnitine + (S)-hydroxydecanoyl-CoA <-> CoA + 3-Hydroxydecanoylcarnitine in the cytosol. Production of 3-Ohdecanoylcarnitinec, encoded by CPT1A or CPT1C or CPT1B. PMID 10657396, 15794660.
- 3-Hydroxydecanoylcarnitine [cytosol] -> 3-Hydroxydecanoylcarnitine [extracellular]. Transport of 3-Hydroxydecanoyl Carnitine into Extra Cellular Space, no gene assigned. PMID 19720082. Closed in the default model.
- lauroyl-CoA + L-carnitine -> CoA + Lauroyl Carnitine in the cytosol. Production of Dodecanoylcarnitine, encoded by CPT1A or CPT1C or CPT1B. PMID 12828998, 9498103, 3955080. Closed in the default model.
- Lauroyl Carnitine [cytosol] -> Lauroyl Carnitine [extracellular]. Transport of Lauroyl Carnitine into Extra Cellular Space, no gene assigned. PMID 21463612, 12828998, 9498103, 20026021. Closed in the default model.
- L-carnitine + (S)-3-hydroxydodecanoyl-CoA <-> CoA + 3-Hydroxydodecanoylcarnitine in the cytosol. Production of 3-Ohdodecanoylcarnitinec, encoded by CPT1A or CPT1C or CPT1B. PMID 10657396, 15794660.
- 3-Hydroxydodecanoylcarnitine [cytosol] -> 3-Hydroxydodecanoylcarnitine [extracellular]. Transport of 3-Hydroxydodecanoyl Carnitine into Extra Cellular Space, no gene assigned. PMID 15535801. Closed in the default model.
- L-carnitine + myristoyl-CoA -> CoA + tetradecanoylcarnitine in the cytosol. Production of Myristoylcarnitine, encoded by CPT1A or CPT1C or CPT1B. PMID 19137688, 15653102, 12403251. Closed in the default model.
- L-carnitine + Tetradecadienoyl Coenzyme A -> CoA + Tetradecadienoyl Carnitine in the cytosol. Production of Tetradecadienoylcarnitine, encoded by CPT1A or CPT1C or CPT1B. PMID 11433098. Closed in the default model.
- Tetradecadienoyl Carnitine [cytosol] -> Tetradecadienoyl Carnitine [extracellular]. Transport of Tetradecadienoyl Carnitine into Extra Cellular Space, no gene assigned. PMID 19720082. Closed in the default model.
- L-carnitine + 3-Hydroxy Trans5,8Tetradecadienoyl Coenzyme A <-> CoA + 3-Hydroxy Trans5,8Tetradecadienoyl Carnitine in the cytosol. Production of 3-Hydroxytetradeca Dienoyl Carnitine, encoded by CPT1A or CPT1C or CPT1B. PMID 21281499.
- 3-Hydroxy Trans5,8Tetradecadienoyl Carnitine [cytosol] -> 3-Hydroxy Trans5,8Tetradecadienoyl Carnitine [extracellular]. Excretion of 3-Hydroxy Trans5,8Tetradecadienoyl Carnitine, no gene assigned. PMID 21281499. Closed in the default model.
- L-carnitine + (S)-3-hydroxytetradecanoyl-CoA <-> CoA + 3-Hydroxy-Tetradecanoyl Carnitine in the cytosol. Production of 3-Hydroxytetradecanoylcarnitine, encoded by CPT1A or CPT1C or CPT1B. PMID 15896654.
- 3-Hydroxy-Tetradecanoyl Carnitine [cytosol] -> 3-Hydroxy-Tetradecanoyl Carnitine [extracellular]. Transport of 3-Hydroxy-Tetradecanoyl Carnitine into Extra Cellular Space, no gene assigned. PMID 20583174. Closed in the default model.
- L-carnitine + 3-Hydroxy Trans7,10-Hexadecadienoyl Coenzyme A <-> CoA + 3-Hydroxy Trans7,10-Hexadecadienoyl Carnitine in the cytosol. Production of 3-Hydroxy Hexadecadienoyl Carnitine, encoded by CPT1A or CPT1C or CPT1B. PMID 21281499.
- 3-Hydroxy Trans7,10-Hexadecadienoyl Carnitine [cytosol] -> 3-Hydroxy Trans7,10-Hexadecadienoyl Carnitine [extracellular]. Excretion of 3-Hydroxy Trans7,10-Hexadecadienoyl Carnitine, no gene assigned. PMID 21281499. Closed in the default model.
- L-carnitine + Hexadecanedioyl Coenzyme A <-> CoA + Hexadecanedioic Acid Mono-L-Carnitine Ester in the cytosol. Production of Hexadecanedioylcarnitine, encoded by CPT1A or CPT1C or CPT1B. PMID 20173117.
- Hexadecanedioic Acid Mono-L-Carnitine Ester [cytosol] -> Hexadecanedioic Acid Mono-L-Carnitine Ester [extracellular]. Transport of Hexadecanedioic Acid Mono-L-Carnitine Ester into Extra Cellular Space, no gene assigned. PMID 2064600. Closed in the default model.
- L-carnitine + 3-Hydroxyhexadecanoyl Coenzyme A <-> CoA + 3-Hydroxyhexadecanoylcarnitine in the cytosol. Production of 3-Hydroxyhexadecanoylcarnitinec, encoded by CPT1A or CPT1C or CPT1B. PMID 15794660.
- 3-Hydroxyhexadecanoylcarnitine [cytosol] -> 3-Hydroxyhexadecanoylcarnitine [extracellular]. Transport of 3-Hydroxyhexadecanoyl Carnitine into Extra Cellular Space, no gene assigned. PMID 19720082. Closed in the default model.
- L-carnitine + 3-Hydroxyoctadecadienoyl Coenzyme A <-> CoA + 3-Hydroxyoctadecadienoylcarnitine in the cytosol. Production of 3-Hydroxyoctadecadienoylcarnitine, encoded by CPT1A or CPT1C or CPT1B. PMID 15794660.
- 3-Hydroxyoctadecadienoylcarnitine [cytosol] -> 3-Hydroxyoctadecadienoylcarnitine [extracellular]. Transport of 3-Hydroxyoctadecadienoyl Carnitine into Extra Cellular Space, no gene assigned. Closed in the default model.
- L-carnitine + (S)-3-Hydroxyoctadecanoyl Coenzyme A <-> CoA + 3-Hydroxyoctadecanoyl Carnitine in the cytosol. Production of 3-Hydroxyoctadecanoylcarnitine, encoded by CPT1A or CPT1C or CPT1B. PMID 7977144.
- 3-Hydroxyoctadecanoyl Carnitine [cytosol] -> 3-Hydroxyoctadecanoyl Carnitine [extracellular]. Transport of 3-Hydroxyoctadecanoyl Carnitine into Extra Cellular Space, no gene assigned. PMID 19720082. Closed in the default model.
- L-carnitine + (R)-3-hydroxybutanoyl-CoA <-> CoA + 3-Hydroxy Butyryl Carnitine in the cytosol. Production of 3-Hydroxybytyryl Carnitinec, encoded by CPT1A or CPT1C or CPT1B. PMID 17442642.
- 3-Hydroxy Butyryl Carnitine [cytosol] -> 3-Hydroxy Butyryl Carnitine [extracellular]. Transport of 3-Hydroxy Butyryl Carnitine into Extra Cellular Space, no gene assigned. PMID 20157782, 17347912, 11489939. Closed in the default model.
- L-carnitine + isovaleryl-CoA <-> CoA + Isovaleryl Carnitine in the cytosol. Production of Isovalerylcarnitine, encoded by CPT1A or CPT1C or CPT1B. PMID 20807522, 20591710.
- Isovaleryl Carnitine [cytosol] -> Isovaleryl Carnitine [extracellular]. Transport of Isovaleryl Carnitine into the Extra Cellular Space, no gene assigned. PMID 19720082. Closed in the default model.
- L-carnitine + tiglyl-CoA <-> CoA + Tiglyl Carnitine in the cytosol. Production of Tiglylcarnitine, encoded by CPT1A or CPT1C or CPT1B. PMID 8930414, 14518824.
- Tiglyl Carnitine [cytosol] -> Tiglyl Carnitine [extracellular]. Transport of Tiglyl Carnitine into the Extra Cellular Fluid, no gene assigned. PMID 20157782.
- hexanoyl-CoA + L-carnitine -> CoA + Hexanoyl Carnitine in the cytosol. Production of Hexanoylcarnitine, encoded by CPT1A or CPT1C or CPT1B. PMID 8214594, 8496747, 8491807. Closed in the default model.
- Hexanoyl Carnitine [cytosol] -> Hexanoyl Carnitine [extracellular]. Transport of Hexanoyl Carnitine into the Extra Cellular Fluid, no gene assigned. PMID 19720082. Closed in the default model.
- L-carnitine + Adipoyl Coenzyme A -> CoA + Adipoyl Carnitine in the cytosol. Production of Adipoylcarnitine, encoded by CPT1A or CPT1C or CPT1B. Closed in the default model.
- Adipoyl Carnitine [peroxisome] <-> Adipoyl Carnitine [cytosol]. Transport of Adipoyl Carnitine into Cytosol, encoded by SLC25A20. PMID 18264800.
- Adipoyl Carnitine [cytosol] -> Adipoyl Carnitine [extracellular]. Transport of Adipoyl Carnitine into the Extra Cellular Fluid, no gene assigned. PMID 19720082. Closed in the default model.
- L-carnitine + Suberyl Coenzyme A -> CoA + Suberyl Carnitine in the cytosol. Production of Suberylcarnitine, encoded by CPT1A or CPT1C or CPT1B. Closed in the default model.
- Suberyl Carnitine [cytosol] -> Suberyl Carnitine [extracellular]. Transport of Suberyl Carnitine into the Extra Cellular Space, no gene assigned. PMID 6959231. Closed in the default model.
- Suberyl Carnitine [peroxisome] <-> Suberyl Carnitine [cytosol]. Transport of Suberyl Carnitine into Cytosol, encoded by SLC25A20. PMID 18264800.
- L-carnitine + Dodecanedioyl Coenzyme A -> CoA + Dodecanedioyl Carnitine in the cytosol. Formation of Dodecanedioyl Carnitine, encoded by CPT1A or CPT1C or CPT1B. PMID 16146704. Closed in the default model.
- Dodecanedioyl Carnitine [cytosol] -> Dodecanedioyl Carnitine [extracellular]. Excretion of Dodecanedioyl Carnitine, no gene assigned. PMID 16146704. Closed in the default model.
- Dodecanedioyl Carnitine [peroxisome] <-> Dodecanedioyl Carnitine [cytosol]. Transport of Dodecanedioyl Carnitine into Cytosol, encoded by SLC25A20. PMID 18264800.
- L-carnitine + malonyl-CoA -> CoA + Malonyl Carnitine in the cytosol. Malonylcoa->Malonylcarnitine, encoded by CPT1A or CPT1C or CPT1B. PMID 12651823, 18192268. Closed in the default model.
- Malonyl Carnitine [cytosol] -> Malonyl Carnitine [extracellular]. Transport of Malonyl Carnitine into Extra Cellular Space, no gene assigned. PMID 19720082. Closed in the default model.
- L-carnitine + succinyl-CoA <-> CoA + Succinyl Carnitine in the cytosol. Succ->C4Dcc, encoded by CPT1A or CPT1C or CPT1B. PMID 15060085.
- Succinyl Carnitine [peroxisome] <-> Succinyl Carnitine [cytosol]. Transport of Succinyl Carnitine into Cytosol, encoded by SLC25A20. PMID 18264800.
- Succinyl Carnitine [cytosol] -> Succinyl Carnitine [extracellular]. Transport of Succinyl Carnitine into the Extra Cellular Space, no gene assigned. PMID 9266369. Closed in the default model.
- H+ + L-carnitine + glutaryl-CoA <-> CoA + Glutaryl Carnitine in the cytosol. Production of Glutaryl Carnitine, encoded by CPT1A or CPT1C or CPT1B. PMID 16602100.
- Glutaryl Carnitine [cytosol] -> Glutaryl Carnitine [extracellular]. Transport of Glutaryl Carnitine into the Extra Cellular Fluid, no gene assigned. PMID 19720082. Closed in the default model.
- L-carnitine + 3-Hydroxyisovaleryl Coenzyme A <-> CoA + 3-Hydroxy-Isovaleryl Carnitine in the cytosol. (3-Hydroxyisovalerylcoa->3-Hydroxyisovalerylcarnitine), encoded by CPT1A or CPT1C or CPT1B. PMID 8582058.
- 3-Hydroxy-Isovaleryl Carnitine [cytosol] -> 3-Hydroxy-Isovaleryl Carnitine [extracellular]. Transport of 3-Hydroxy-Isovaleryl Carnitine into Extra Cellular Space, no gene assigned. PMID 19720082. Closed in the default model.
- L-carnitine + 11-Octadecenoyl Coenzyme A <-> CoA + 11-Octadecenoyl Carnitine in the cytosol. Transport of 11-Octadecenoyl Carnitine into the Mitochondrial Matrix, encoded by CPT1A or CPT1C or CPT1B.
- 11-Octadecenoyl Carnitine [cytosol] <-> 11-Octadecenoyl Carnitine [mitochondria]. Transport of 11-Octadecenoyl Carnitine into the Mitochondrial Matrix, encoded by SLC25A20.
- 5 CoA + 2 FAD + 5 H2O + linolenoyl-CoA + 5 NAD+ -> 5 acetyl-CoA + 2 FADH2 + 5 H+ + 5 NADH + octanoyl-CoA in the mitochondria. Beta Oxidation of Fatty Acid (EC 4.2.1.74), encoded by ACADM or ACADS.
- CoA + FAD + H2O + linolenoyl-CoA + NAD+ -> acetyl-CoA + FADH2 + H+ + NADH + 7,10,13-Hexadecatrienoyl Coenzyme A in the mitochondria. Fatty Acid Beta Oxidation (C18:3->C16:3), Mitochondrial, encoded by ACADVL and HADHA and HADHB. PMID 20195903, 20490924, 17143551.
- CoA + FAD + H2O + NAD+ + 7,10,13-Hexadecatrienoyl Coenzyme A -> acetyl-CoA + FADH2 + H+ + NADH + 5,8,11-Tetradecatrienoyl Coenzyme A in the mitochondria. Fatty Acid Beta Oxidation (C16:3->C14:3), Mitochondrial, encoded by ACADVL and HADHA and HADHB. PMID 20195903, 20490924, 17143551.
- CoA + FAD + H2O + NAD+ + 5,8,11-Tetradecatrienoyl Coenzyme A -> acetyl-CoA + FADH2 + H+ + NADH + 3,6,9-Dodecatrienoyl Coenzyme A in the mitochondria. Fatty Acid Beta Oxidation (C14:3->C12:3), Mitochondrial, encoded by ACADVL and HADHA and HADHB. PMID 20195903, 20490924, 17143551.
- 3,6,9-Dodecatrienoyl Coenzyme A -> 2,6,9-Dodecatrienoyl Coenzyme A in the mitochondria. Isomerization (C12:3), Mitochondrial, encoded by ECI1. PMID 15351645.
- CoA + H2O + NAD+ + 2,6,9-Dodecatrienoyl Coenzyme A -> acetyl-CoA + H+ + NADH + 4,7-Decadienoyl Coenzyme A in the mitochondria. Fatty Acid Beta Oxidation (C12:3->C10:2), Mitochondrial, encoded by ECHS1 and HADH and ACAA2. PMID 20195903, 20490924, 17143551.
- FAD + 4,7-Decadienoyl Coenzyme A -> FADH2 + 2,4,7-Decatrienoyl Coenzyme A in the mitochondria. Fatty Acid Beta Oxidation (C10:2->C10:3), Mitochondrial, encoded by ACADM. PMID 15337167.
- H+ + NADPH + 2,4,7-Decatrienoyl Coenzyme A -> NADP+ + 3,7-Decadienoyl Coenzyme A in the mitochondria. Fatty Acid Beta Oxidation (C10:3->C10:2), Mitochondrial, encoded by DECR1. PMID 7818482.
- 3,7-Decadienoyl Coenzyme A -> 2,7-Decadienoyl Coenzyme A in the mitochondria. Isomerization (C10:2), Mitochondrial, encoded by ECI1. PMID 15351645.
- CoA + H2O + NAD+ + 2,7-Decadienoyl Coenzyme A -> acetyl-CoA + H+ + NADH + 5-Octenoyl Coenzyme A in the mitochondria. Fatty Acid Beta Oxidation (C10:2->C8:1), Mitochondrial, encoded by ECHS1 and HADH and ACAA2. PMID 20195903, 20490924, 17143551.
- CoA + FAD + H2O + NAD+ + 5-Octenoyl Coenzyme A -> acetyl-CoA + FADH2 + H+ + NADH + 3-Hexenoyl Coenzyme A in the mitochondria. Fatty Acid Beta Oxidation (C8:1->C6:1), Mitochondrial, encoded by ACADM and ECHS1 and HADH and ACAA2. PMID 20195903, 20490924, 17143551.
- 3-Hexenoyl Coenzyme A -> (2E)-hexenoyl-CoA in the mitochondria. Isomerization (C6:1), Mitochondrial, encoded by ECI1. PMID 15351645.
- H2O + 7,10,13-Hexadecatrienoyl Coenzyme A -> CoA + H+ + (Z,Z,Z)-7,10,13-Hexadecatrienoic Acid in the mitochondria. Hydrolysis of 7, 10, 13-Hexadecatrienoylcoa to 7, 10, 13-Hexadecatrienoic Acid (EC 3.1.2.2), encoded by ACOT7 or ACOT8 or ACOT13 or ACOT2. PMID 11755680.
- 5 CoA + 4 FAD + 5 H2O + 5 NAD+ + oleoyl-CoA -> 5 acetyl-CoA + 4 FADH2 + 5 H+ + 5 NADH + octanoyl-CoA in the mitochondria. Beta Oxidation Fatty Acid (EC 4.2.1.74), encoded by ACADM or ACADS.
- ATP + CoA + Phytanate <-> AMP + phytanoyl-CoA + PPi in the cytosol. Fatty-Acid- Coenzyme A Ligase (EC 6.2.1.3), encoded by SLC27A2.
- ATP + CoA + butyrate -> AMP + butyryl-CoA + PPi in the mitochondria. Fatty-Acid- Coenzyme A Ligase (Butanoate), Mitochondrial (EC 6.2.1.2), encoded by ACSM1. PMID 11470804, 3297476.
- 7 CoA + 7 FAD + 7 H2O + heptadecanoyl-CoA + 7 NAD+ -> 7 acetyl-CoA + 7 FADH2 + 7 H+ + 7 NADH + propanoyl-CoA in the mitochondria. Beta Oxidation of Long Chain Fatty Acid (Odd Chain) (EC 1.3.99.3), encoded by ACADM. PMID 2565344.
- 5 CoA + 3 FAD + 5 H2O + linoleoyl-CoA + 5 NAD+ -> 5 acetyl-CoA + 3 FADH2 + 5 H+ + 5 NADH + octanoyl-CoA in the mitochondria. Beta Oxidation of Fatty Acid (EC 4.2.1.74), encoded by ACADM or ACADS.
- (6Z,9Z)-octadecadienoyl-CoA + 5 CoA + 3 FAD + 5 H2O + 5 NAD+ -> 5 acetyl-CoA + 3 FADH2 + 5 H+ + 5 NADH + octanoyl-CoA in the mitochondria. Beta Oxidation of Fatty Acid (EC 4.2.1.74), encoded by ACADM or ACADS.
- CoA + eicosanoyl-CoA + FAD + H2O + NAD+ -> acetyl-CoA + FADH2 + H+ + NADH + stearoyl-CoA in the mitochondria. Beta Oxidation of Long Chain Fatty Acid (EC 4.2.1.74), encoded by ACADM or ACADS.
- CoA + FAD + H2O + NAD+ + stearoyl-CoA -> acetyl-CoA + FADH2 + H+ + NADH + palmitoyl-CoA in the mitochondria. Beta Oxidation of Long Chain Fatty Acid (EC 1.3.99.3), encoded by ACADM or ACADS. PMID 2565344, 3035565.
- 7 CoA + 7 FAD + 7 H2O + 7 NAD+ + palmitoyl-CoA -> 8 acetyl-CoA + 7 FADH2 + 7 H+ + 7 NADH in the mitochondria. Beta Oxidation of Long Chain Fatty Acid (EC 1.3.99.3), encoded by ACADM or ACADS. PMID 2565344, 3035565.
- 4 CoA + 4 FAD + 4 H2O + 4 NAD+ + palmitoyl-CoA -> 4 acetyl-CoA + 4 FADH2 + 4 H+ + 4 NADH + octanoyl-CoA in the mitochondria. Beta Oxidation of Long Chain Fatty Acid (EC 4.2.1.74), encoded by ACADM or ACADS.
- palmitoyl-CoA + ubiquinone -> (2E)-hexadecenoyl-CoA + ubiquinol in the mitochondria. Palmitoyl Coenzyme A:Oxygen 2-Oxidoreductase (EC 1.3.99.3), encoded by ACADVL or ACOX3 or ACADL or ACADM or ACOX1. PMID 17603022, 1774065, 3597357, 6240978, 7876265. Closed in the default model.
- CoA + FAD + H2O + NAD+ + palmitoyl-CoA -> acetyl-CoA + FADH2 + H+ + myristoyl-CoA + NADH in the mitochondria. Fatty Acid Beta Oxidation (C16->C14), Mitochondrial, encoded by ACADVL and HADHA and HADHB. PMID 20195903, 20490924, 17143551.
- 6 CoA + 6 FAD + 6 H2O + myristoyl-CoA + 6 NAD+ -> 7 acetyl-CoA + 6 FADH2 + 6 H+ + 6 NADH in the mitochondria. Beta Oxidation of Long Chain Fatty Acid (EC 1.3.99.3), encoded by ACADM or ACADS. PMID 2565344.
- myristoyl-CoA + NADP+ <-> (2E)-tetradecenoyl-CoA + H+ + NADPH in the mitochondria. Trans-Tetradec-2-Enoyl Coenzyme A Reductase (EC 1.3.1.38), encoded by PECR or MECR. PMID 12654921.
- myristoyl-CoA + ubiquinone -> (2E)-tetradecenoyl-CoA + ubiquinol in the mitochondria. Acyl-CoA Oxidase (EC 1.3.3.6), encoded by ACOX3 or ACOX1. PMID 17603022, 1774065, 3597357, 6240978, 7876265.
- CoA + FAD + H2O + myristoyl-CoA + NAD+ -> acetyl-CoA + FADH2 + H+ + lauroyl-CoA + NADH in the mitochondria. Fatty Acid Beta Oxidation (C14->C12), Mitochondrial, encoded by ACADVL and HADHA and HADHB. PMID 20195903, 20490924, 17143551.
- lauroyl-CoA + NADP+ <-> (2E)-dodecenoyl-CoA + H+ + NADPH in the mitochondria. Trans-Dodec-2-Enoyl Coenzyme A Reductase (EC 1.3.1.38), encoded by PECR or MECR. PMID 12654921.
- lauroyl-CoA + ubiquinone -> (2E)-dodecenoyl-CoA + ubiquinol in the mitochondria. Acyl-CoA Oxidase (EC 1.3.3.6), encoded by ACOX3 or ACOX1. PMID 17603022, 1774065, 3597357, 6240978, 7876265.
- CoA + FAD + H2O + lauroyl-CoA + NAD+ -> acetyl-CoA + decanoyl-CoA + FADH2 + H+ + NADH in the mitochondria. Fatty Acid Beta Oxidation (C12->C10), Mitochondrial, encoded by ACADM and ECHS1 and HADH and ACAA2. PMID 20195903, 20490924, 17143551. Closed in the default model.
- decanoyl-CoA + NADP+ <-> (2E)-decenoyl-CoA + H+ + NADPH in the mitochondria. Trans-Dec-2-Enoyl Coenzyme A Reductase (EC 1.3.1.38), encoded by PECR or MECR. PMID 12654921.
- (2E)-decenoyl-CoA + CoA + H2O + NAD+ -> acetyl-CoA + H+ + NADH + octanoyl-CoA in the mitochondria. Fatty Acid Beta Oxidation (C10:1->C8), Mitochondrial, encoded by ECHS1 and HADH and ACAA2. PMID 20195903, 20490924, 17143551. Closed in the default model.
- decanoyl-CoA + ubiquinone -> (2E)-decenoyl-CoA + ubiquinol in the mitochondria. Acyl-CoA Oxidase (EC 1.3.3.6), encoded by ACOX3 or ACOX1. PMID 17603022, 1774065, 3597357, 6240978, 7876265.
- decanoyl-CoA + FAD + H2O -> (S)-hydroxydecanoyl-CoA + FADH2 in the mitochondria. Fatty Acid Beta Oxidation (C10->Ohc10), Mitochondrial, encoded by ACADM and ECHS1. PMID 1730577, 1912723, 7318031.
- (S)-hydroxydecanoyl-CoA [mitochondria] <-> (S)-hydroxydecanoyl-CoA [cytosol]. Transport of (S)-3-Hydroxydecanoyl Coenzyme A from Mitochondria into the Cytosol, encoded by DBI. PMID 20511713, 11859412, 16908521, 8001684.
- CoA + decanoyl-CoA + FAD + H2O + NAD+ -> acetyl-CoA + FADH2 + H+ + NADH + octanoyl-CoA in the mitochondria. Fatty Acid Beta Oxidation (C10->C8), Mitochondrial, encoded by ACADM and ECHS1 and HADH and ACAA2. PMID 20195903, 20490924, 17143551. Closed in the default model.
- FAD + H2O + lauroyl-CoA -> (S)-3-hydroxydodecanoyl-CoA + FADH2 in the mitochondria. Fatty Acid Beta Oxidation (C12->Ohc12), Mitochondrial, encoded by ACADM and ECHS1. PMID 1730577.
- (S)-3-hydroxydodecanoyl-CoA [mitochondria] <-> (S)-3-hydroxydodecanoyl-CoA [cytosol]. Transport of (S)-3-Hydroxydodecanoyl Coenzyme A from Mitochondria into the Cytosol, encoded by DBI. PMID 20511713, 11859412, 16908521, 8001684.
- FAD + H2O + myristoyl-CoA -> (S)-3-hydroxytetradecanoyl-CoA + FADH2 in the mitochondria. Fatty Acid Beta Oxidation (C14->C14Oh), Mitochondrial, encoded by ACADVL and HADHA. PMID 11427448.